Threonine and Lysine Metabolism in Achromobacter xylosoxidans
Subsystem of Achromobacter xylosoxidans GCA_900009125.1 (cristalzucsd/Achromobacter_xylosoxidans), a genome-scale metabolic model of Achromobacter xylosoxidans. It holds 19 reactions and 23 genes.
The model file names no subsystems; reactions are grouped by the subsystem or pathway that their identifiers have in BiGG, VMH, KEGG or MetaCyc, so a group may be only a fragment of its pathway.

- N-Succinyl-LL-2,6-diaminoheptanedioate + H2O → LL-2,6-Diaminoheptanedioate + Succinate in the cytoplasm. Succinyl-diaminopimelate desuccinylase (EC 3.5.1.18), encoded by G_CUR77551__46__1.
- LL-2,6-Diaminoheptanedioate ⇌ Meso-2,6-Diaminoheptanedioate in the cytoplasm. Diaminopimelate epimerase (EC 5.1.1.7), encoded by G_CUR72834__46__1.
- H+ + Meso-2,6-Diaminoheptanedioate → L-Lysine + CO2 in the cytoplasm. Diaminopimelate decarboxylase (EC 4.1.1.20), encoded by G_CUR77686__46__1 or G_CUR72729__46__1.
- H+ + L-Lysine → 1,5-Diaminopentane + CO2 in the cytoplasm. Lysine decarboxylase (EC 4.1.1.18), encoded by G_CUR73357__46__1.
- L-Lysine ⇌ (3S)-3,6-Diaminohexanoate in the cytoplasm. Lysine 2,3-aminomutase (EC 5.4.3.2), encoded by G_CUR76546__46__1.
- L-Allo-threonine → Glycine + Acetaldehyde in the cytoplasm. L-allo-Threonine Aldolase, encoded by G_CUR71930__46__1 or G_CUR71163__46__1.
- 2-Oxoglutarate + N-Succinyl-LL-2,6-diaminoheptanedioate ⇌ L-Glutamate + N-Succinyl-2-L-amino-6-oxoheptanedioate in the cytoplasm. Succinyldiaminopimelate transaminase (EC 2.6.1.17), encoded by G_CUR77547__46__1.
- L-Aspartate + ATP ⇌ ADP + 4-Phospho-L-aspartate in the cytoplasm. Aspartate kinase (EC 2.7.2.4), encoded by G_CUR78448__46__1.
- L-Aspartate 4-semialdehyde + Phosphate + NADP+ ⇌ H+ + NADPH + 4-Phospho-L-aspartate in the cytoplasm. Aspartate-semialdehyde dehydrogenase (EC 1.2.1.11), encoded by G_CUR74586__46__1.
- L-Homoserine + ATP → H+ + ADP + O-Phospho-L-homoserine in the cytoplasm. Homoserine kinase (EC 2.7.1.39), encoded by G_CUR74546__46__1.
- H2O + O-Phospho-L-homoserine → L-Threonine + Phosphate in the cytoplasm. Threonine synthase (EC 4.2.3.1), encoded by G_CUR70879__46__1.
- L-Threonine → Glycine + Acetaldehyde in the cytoplasm. Threonine aldolase (EC 4.1.2.5, 4.1.2.48), encoded by G_CUR72600__46__1 or G_CUR72198__46__1 or G_CUR71163__46__1.
- L-Homoserine + NADP+ ⇌ H+ + L-Aspartate 4-semialdehyde + NADPH in the cytoplasm. Homoserine dehydrogenase (NADPH) (EC 1.1.1.3), encoded by G_CUR70880__46__1 or G_CUR73161__46__1.
- L-Aspartate 4-semialdehyde + Pyruvate → H+ + 2 H2O + 2,3-Dihydrodipicolinate in the cytoplasm. Dihydrodipicolinate synthase, encoded by G_CUR78550__46__1.
- H+ + NADPH + 2,3-Dihydrodipicolinate → NADP+ + 2,3,4,5-Tetrahydrodipicolinate in the cytoplasm. Dihydrodipicolinate reductase (NADPH) (EC 1.3.1.26), encoded by G_CUR71450__46__1.
- H2O + 2,3,4,5-Tetrahydrodipicolinate + Succinyl-CoA → N-Succinyl-2-L-amino-6-oxoheptanedioate + CoA in the cytoplasm. Tetrahydrodipicolinate succinylase (EC 2.3.1.117), encoded by G_CUR72194__46__1 or G_CUR77549__46__1.
- NADP+ + L-Allo-threonine ⇌ H+ + L-2-Amino-3-oxobutanoate + NADPH in the cytoplasm. L-allo-threonine dehydrogenase (EC 1.1.1.381), encoded by G_CUR72196__46__1.
- H+ + L-2-Amino-3-oxobutanoate → Aminoacetone + CO2 in the cytoplasm. L-2-amino-3-oxobutanoate decarboxylation (spontaneous) (EC 1.1.1.381), spontaneous (no gene).
- H+ + Aminoacetone + NADH ⇌ NAD+ + 1-Aminopropan-2-ol in the cytoplasm. Aminopropanol dehydrogenase reversible (EC 2.3.1.37, 1.1.1.75), encoded by G_CUR78214__46__1.

Genes: G_CUR77551__46__1, G_CUR72834__46__1, G_CUR78550__46__1, G_CUR77686__46__1, G_CUR72729__46__1, G_CUR73357__46__1, G_CUR72194__46__1, G_CUR77549__46__1, G_CUR71930__46__1, G_CUR71163__46__1, G_CUR72600__46__1, G_CUR72198__46__1, G_CUR78214__46__1, G_CUR77547__46__1, G_CUR78448__46__1, G_CUR70879__46__1, G_CUR74586__46__1, G_CUR74546__46__1, G_CUR76546__46__1, G_CUR71450__46__1, G_CUR70880__46__1, G_CUR73161__46__1, G_CUR72196__46__1